Pathway: Glycine, serine and threonine metabolism - Heyndrickxia coagulans 36D1
KEGG pathway bag00260
Organism: Heyndrickxia coagulans 36D1 (Prokaryotes > Bacteria > Bacilli > Heyndrickxia)
The steps and any description are KEGG's general ones. This genome's genes are matched to them by orthology.
Class: Metabolism > Amino acid metabolism

[Threonine biosynthesis, aspartate => homoserine => threonine (module M00018, complete in this genome)]
(1) L-Aspartate => 4-Phospho-L-aspartate. ATP + L-Aspartate <=> ADP + 4-Phospho-L-aspartate (R00480, EC 2.7.2.4). Catalysed by aspartate kinase: Bcoa_0001, Bcoa_2583.
(2) 4-Phospho-L-aspartate => L-Aspartate 4-semialdehyde. L-Aspartate 4-semialdehyde + Orthophosphate + NADP+ <=> 4-Phospho-L-aspartate + NADPH + H+ (R02291, EC 1.2.1.11). Catalysed by aspartate-semialdehyde dehydrogenase: Bcoa_0002.
(3) L-Aspartate 4-semialdehyde <=> L-Homoserine. L-Homoserine + NAD+ <=> L-Aspartate 4-semialdehyde + NADH + H+ (R01773, EC 1.1.1.3). Catalysed by homoserine dehydrogenase: Bcoa_0629, Bcoa_0486. Alternatively: L-Homoserine + NADP+ <=> L-Aspartate 4-semialdehyde + NADPH + H+ (R01775, EC 1.1.1.3). Catalysed by homoserine dehydrogenase: Bcoa_0629, Bcoa_0486.
(4) L-Homoserine => O-Phospho-L-homoserine. ATP + L-Homoserine <=> ADP + O-Phospho-L-homoserine (R01771, EC 2.7.1.39). Catalysed by homoserine kinase: Bcoa_0631.
(5) O-Phospho-L-homoserine => L-Threonine. O-Phospho-L-homoserine + H2O <=> L-Threonine + Orthophosphate (R01466, EC 4.2.3.1). Catalysed by threonine synthase: Bcoa_0630.

[Glycine cleavage system (module M00621, complete in this genome)]
(1) Glycine + Lipoylprotein <=> [Protein]-S8-aminomethyldihydrolipoyllysine + CO2 (R03425, EC 1.4.4.2). Catalysed by glycine cleavage system P protein (glycine dehydrogenase) subunit 1: Bcoa_2826; glycine cleavage system P protein (glycine dehydrogenase) subunit 2: Bcoa_2827.
(2) [Protein]-S8-aminomethyldihydrolipoyllysine + Tetrahydrofolate <=> Dihydrolipoylprotein + 5,10-Methylenetetrahydrofolate + Ammonia (R04125, EC 2.1.2.10). Catalysed by glycine cleavage system T protein (aminomethyltransferase): Bcoa_2825.
(3) Dihydrolipoylprotein => Lipoylprotein. Dihydrolipoylprotein + NAD+ <=> Lipoylprotein + NADH + H+ (R03815, EC 1.8.1.4). Catalysed by dihydrolipoyl dehydrogenase: Bcoa_0220, Bcoa_2874, Bcoa_3110.
(4) From the substrate of step 2: Glycine + Tetrahydrofolate => Ammonia + 5,10-Methylenetetrahydrofolate. Glycine + Tetrahydrofolate + NAD+ <=> 5,10-Methylenetetrahydrofolate + Ammonia + CO2 + NADH + H+ (R01221, EC 1.4.1.27). Catalysed by glycine cleavage system P protein (glycine dehydrogenase) subunit 1: Bcoa_2826; glycine cleavage system P protein (glycine dehydrogenase) subunit 2: Bcoa_2827; dihydrolipoyl dehydrogenase: Bcoa_0220, Bcoa_2874, Bcoa_3110; glycine cleavage system T protein (aminomethyltransferase): Bcoa_2825; glycine cleavage system H protein: Bcoa_2272.

[Betaine degradation, bacteria, betaine => pyruvate (module M00975, partly present)]
(1) Betaine => N,N-Dimethylglycine. Reaction R13016. No gene is listed for this step.
(2) N,N-Dimethylglycine => Sarcosine. Reaction R01564 or R01565 or R13028. No gene is listed for this step.
(3) Sarcosine => Glycine. Sarcosine + H2O + Oxygen <=> Glycine + Formaldehyde + Hydrogen peroxide (R00610, EC 1.5.3.1). Catalysed by sarcosine oxidase: Bcoa_2336.
(4) Glycine <=> L-Serine. 5,10-Methylenetetrahydrofolate + Glycine + H2O <=> Tetrahydrofolate + L-Serine (R00945, EC 2.1.2.1). Catalysed by glycine hydroxymethyltransferase: Bcoa_1451.
(5) L-Serine => Pyruvate. L-Serine <=> Pyruvate + Ammonia (R00220, EC 4.3.1.17, 4.3.1.19). Catalysed by L-serine dehydratase: Bcoa_0094, Bcoa_0095; threonine dehydratase: Bcoa_2062.

[Further reactions]
3-Phospho-D-glycerate <=> 3-Phosphonooxypyruvate. 3-Phospho-D-glycerate + NAD+ <=> 3-Phosphonooxypyruvate + NADH + H+ (R01513, EC 1.1.1.95). Catalysed by D-3-phosphoglycerate dehydrogenase / 2-oxoglutarate reductase: Bcoa_2065.
L-Cystathionine <=> L-Cysteine. L-Cystathionine + H2O <=> L-Cysteine + Ammonia + 2-Oxobutanoate (R01001, EC 4.4.1.1). Catalysed by cystathionine gamma-lyase / homocysteine desulfhydrase: Bcoa_1961.
Betaine aldehyde => Betaine. Betaine aldehyde + NAD+ + H2O <=> Betaine + NADH + 2 H+ (R02565, EC 1.2.1.8). Catalysed by betaine-aldehyde dehydrogenase: Bcoa_3318.
Betaine aldehyde => Betaine. Betaine aldehyde + NADP+ + H2O <=> Betaine + NADPH + 2 H+ (R02566, EC 1.2.1.8). Catalysed by betaine-aldehyde dehydrogenase: Bcoa_3318.
Glycine <=> L-2-Amino-3-oxobutanoic acid. Acetyl-CoA + Glycine <=> CoA + L-2-Amino-3-oxobutanoic acid (R00371, EC 2.3.1.29). Catalysed by glycine C-acetyltransferase: Bcoa_0778.
L-Threonine => 2-Oxobutanoate. L-Threonine <=> 2-Oxobutanoate + Ammonia (R00996, EC 4.3.1.19). Catalysed by threonine dehydratase: Bcoa_2062.
L-Serine => Phosphatidylserine. CDP-diacylglycerol + L-Serine <=> CMP + Phosphatidylserine (R01800, EC 2.7.8.8). Catalysed by CDP-diacylglycerol---serine O-phosphatidyltransferase: Bcoa_2719.
L-Serine => L-Tryptophan. L-Serine + Indoleglycerol phosphate <=> L-Tryptophan + D-Glyceraldehyde 3-phosphate + H2O (R02722, EC 4.2.1.20). Catalysed by tryptophan synthase alpha chain: Bcoa_2097; tryptophan synthase beta chain: Bcoa_2096.
D-Glycerate <=> Hydroxypyruvate. D-Glycerate + NAD+ <=> Hydroxypyruvate + NADH + H+ (R01388, EC 1.1.1.81). Catalysed by glyoxylate/hydroxypyruvate/2-ketogluconate reductase: Bcoa_1056.
D-Glycerate <=> Hydroxypyruvate. D-Glycerate + NADP+ <=> Hydroxypyruvate + NADPH + H+ (R01392, EC 1.1.1.79, 1.1.1.81). Catalysed by glyoxylate/hydroxypyruvate/2-ketogluconate reductase: Bcoa_1056.
D-Glycerate => 2-Phospho-D-glycerate. D-Glycerate + ATP <=> 2-Phospho-D-glycerate + ADP (R08572, EC 2.7.1.165). Catalysed by glycerate 2-kinase: Bcoa_1774.
2-Phospho-D-glycerate <=> 3-Phospho-D-glycerate (R01518, EC 5.4.2.12). Catalysed by 2,3-bisphosphoglycerate-independent phosphoglycerate mutase: Bcoa_2220.

[Modules complete in this genome]
Threonine biosynthesis, aspartate => homoserine => threonine (M00018)
Glycine cleavage system (M00621)
